One subsystem of C_acetobutylicum (DriesClose/Validation-PaRMMoSaHN), a genome-scale metabolic model of an organism or community that the file does not name: 8 reactions and 2 genes.

1. D-Glucono-1,5-lactone lactonohydrolase, EC 3.1.1.17
   H2O + Gluconolactone → H+ + GLCN  (cytosol)
   KEGG R01519; MetaNetX MNXR107037

2. L-Arabinono-1,5-lactone lactonohydrolase, EC 3.1.1.17
   H2O + L-Arabinono-1,5-lactone → H+ + L-Arabinonate  (cytosol)

3. ATP:2-dehydro-D-gluconate 6-phosphate, EC 2.7.1.13
   ATP + 2-Dehydro-D-gluconate → ADP + 6-Phospho-2-dehydro-D-gluconate  (cytosol)
   Genes: BCPNCO_02205
   KEGG R02658; MetaNetX MNXR94789

4. 6-Phospho-2-dehydro-D-gluconate:NAD+ 2-oxidoreductase, EC 1.1.1.43
   NADH + 6-Phospho-2-dehydro-D-gluconate → NAD + 6-Phospho-D-gluconate  (cytosol)
   Genes: BCPNCO_15055
   KEGG R02032; MetaNetX MNXR107282

5. 6-phospho-D-gluconate:NADP+ 2-oxidoreductase, EC 1.1.1.43
   NADPH + 6-Phospho-2-dehydro-D-gluconate → NADP + 6-Phospho-D-gluconate  (cytosol)
   Genes: BCPNCO_15055
   KEGG R02034; MetaNetX MNXR102540

6. L-Gulono-1,4-lactone lactonohydrolase, EC 3.1.1.17
   H2O + L-Gulonolactone ⇌ H+ + Gulonate  (cytosol)
   KEGG R02933; MetaNetX MNXR100250

7. epsilon-Caprolactone lactonohydrolase, EC 3.1.1.17
   H2O + 2-Oxepanone → H+ + 6-Hydroxyhexanoate  (cytosol)
   KEGG R03751; MetaNetX MNXR108397

8. L-Dehydroascorbate lactonohydrolase, EC 3.1.1.17
   H2O + Dehydroascorbate → 2,3-Dioxo-L-gulonate  (cytosol)
   KEGG R04785; MetaNetX MNXR97151

Subsystem: glucose degradation (oxidative)